Toluene degradation in Raoultella ornithinolytica B6
Subsystem of Path2Models BMID000000142584, a genome-scale metabolic model of Raoultella ornithinolytica B6. It holds 7 reactions and 6 genes.
The model assigns no subsystems; reactions are grouped by the KEGG pathway of their KEGG reaction, so a group may be only a fragment of its pathway. Arrows are two-way because the pipeline did not curate directions.

- H(+) + 3-methyl-cis,cis-muconate <-> 4-carboxylatomethyl-4-methylbut-2-en-1,4-olide(1-) in the intracellular. 4-Methylmuconolactone lyase (decyclizing) (EC 5.5.1.1, 5.5.1.7), encoded by RORB6_06785. KEGG R05300.
- 2 H(+) + 3-methyl-cis,cis-muconate <-> dioxygen + 4-methylcatechol in the intracellular. 4-Methylcatechol:oxygen 1,2-oxidoreductase(decyclizing) (EC 1.13.11.1), encoded by RORB6_06775. KEGG R05299.
- H(+) + NADH(2-) + dioxygen + toluene <-> toluene-cis-1,2-dihydrodiol + NAD(+) in the intracellular. toluene,NADH:oxygen oxidoreductase (1,2-hydroxylating) (EC 1.14.12.11), encoded by RORB6_22650. KEGG R03559.
- H2O + 3-phenylphenol + NADP(+) <-> H(+) + dioxygen + NADPH + toluene in the intracellular. Toluene,NADPH:oxogen oxidoreductase (3-hydroxylating) (EC 1.14.13.-), encoded by RORB6_11395. KEGG R03562.
- H2O + 3-Chloro-2-methyldienelactone <-> H(+) + 3-chloro-2-methyl-maleylacetate in the intracellular. dienelactone hydrolase (EC 3.1.1.45), encoded by RORB6_17750 or RORB6_22210. KEGG R09220.
- H2O + 2-chloro-5-methyl-dienelactone <-> H(+) + 2-chloro-5-methyl-maleylacetate in the intracellular. dienelactone hydrolase (EC 3.1.1.-, 3.1.1.45), encoded by RORB6_17750 or RORB6_22210. KEGG R09222.
- H(+) + 3-methyl-cis,cis-muconate <-> 4-carboxylatomethyl-3-methylbut-2-en-1,4-olide(1-) in the intracellular. muconate cycloisomerase (EC 5.5.1.1), encoded by RORB6_06785. KEGG R09229.

Genes: RORB6_22650, RORB6_06785, RORB6_06775, RORB6_17750, RORB6_22210, RORB6_11395